EMBL GEMs Actinomyces turicensis ACS 279 V Col4: Folate Metabolism
Organism: Actinomyces turicensis ACS 279 V Col4
6 reactions and 3 genes.
The model file names no subsystems; reactions are grouped by the subsystem or pathway that their identifiers have in BiGG, VMH, KEGG or MetaCyc, so a group may be only a fragment of its pathway.

- Nicotinamide adenine dinucleotide phosphate - reduced + Folate -> 7,8-Dihydrofolate + Nicotinamide adenine dinucleotide phosphate in the cytosol. Folate reductase (EC 1.5.1.3), encoded by WP_006681821.1.
- Glycolaldehyde + H2O + Nicotinamide adenine dinucleotide -> Glycolate + 2 H+ + Nicotinamide adenine dinucleotide - reduced in the cytosol. Glycolaldehyde dehydrogenase (EC 1.2.1.21), no gene assigned.
- 5,10-Methylenetetrahydrofolate + Nicotinamide adenine dinucleotide phosphate <-> 5,10-Methenyltetrahydrofolate + Nicotinamide adenine dinucleotide phosphate - reduced in the cytosol. Methylenetetrahydrofolate dehydrogenase (NADP) (EC 1.5.1.5), encoded by WP_006681414.1.
- H2O + 5,10-Methenyltetrahydrofolate <-> 10-Formyltetrahydrofolate + H+ in the cytosol. Methenyltetrahydrofolate cyclohydrolase (EC 3.5.4.9), encoded by WP_006681414.1.
- 10-Formyltetrahydrofolate + H2O -> Formate + H+ + 5,6,7,8-Tetrahydrofolate in the cytosol. Formyltetrahydrofolate deformylase (EC 3.5.1.10), encoded by WP_006681416.1.
- 5,10-Methylenetetrahydrofolate + Nicotinamide adenine dinucleotide -> 5,10-Methenyltetrahydrofolate + Nicotinamide adenine dinucleotide - reduced in the cytosol. Methylenetetrahydrofolate dehydrogenase  NAD (EC 1.5.1.15), encoded by WP_006681414.1.

Genes: WP_006681821.1, WP_006681416.1, WP_006681414.1